ModelinRefCondition_suc6p (SystemsBioinformatics/cbmpy): Tyrosine, Tryptophan, and Phenylalanine Metabolism
Organism: an organism or community that the file does not name
19 reactions.
The model file names no subsystems; reactions are grouped by the subsystem or pathway that their identifiers have in BiGG, VMH, KEGG or MetaCyc, so a group may be only a fragment of its pathway.

1. tyrosine transaminase, EC 2.6.1.1, 2.6.1.5, 2.6.1.57
   2-Oxoglutarate + L-Tyrosine ⇌ 3-(4-Hydroxyphenyl)pyruvate + L-Glutamate  (cytosol)

2. phenylalanine transaminase, EC 2.6.1.1, 2.6.1.5, 2.6.1.57
   2-Oxoglutarate + L-Phenylalanine ⇌ L-Glutamate + Phenylpyruvate  (cytosol)

3. shikimate kinase, EC 2.7.1.71
   ATP + Shikimate → ADP + H+ + Shikimate 5-phosphate  (cytosol)

4. chorismate synthase, EC 4.2.3.5
   5-O-(1-Carboxyvinyl)-3-phosphoshikimate → Phosphate + chorismate  (cytosol)

5. anthranilate synthase, EC 4.1.3.27
   L-Glutamine + chorismate → H+ + L-Glutamate + Pyruvate + Anthranilate  (cytosol)

6. anthranilate phosphoribosyltransferase, EC 2.4.2.18
   5-Phospho-alpha-D-ribose 1-diphosphate + Anthranilate → Diphosphate + N-(5-Phospho-D-ribosyl)anthranilate  (cytosol)

7. phosphoribosylanthranilate isomerase (irreversible), EC 5.3.1.24
   N-(5-Phospho-D-ribosyl)anthranilate → 1-(2-Carboxyphenylamino)-1-deoxy-D-ribulose 5-phosphate  (cytosol)

8. indole-3-glycerol-phosphate synthase, EC 4.1.1.48
   H+ + 1-(2-Carboxyphenylamino)-1-deoxy-D-ribulose 5-phosphate → CO2 + H2O + C'-(3-Indolyl)-glycerol 3-phosphate  (cytosol)

9. Tryptophan synthase (indoleglycerol phosphate), EC 4.1.2.8, 4.2.1.20
   C'-(3-Indolyl)-glycerol 3-phosphate → Glyceraldehyde 3-phosphate + Indole  (cytosol)

10. Tryptophan synthase (indole), EC 4.2.1.122, 4.2.1.20
   Indole + L-Serine ⇌ L-Tryptophan + H2O  (cytosol)

11. tryptophan synthase (indoleglycerol phosphate), EC 4.2.1.20
   L-Serine + C'-(3-Indolyl)-glycerol 3-phosphate → H2O + Glyceraldehyde 3-phosphate + L-Tryptophan  (cytosol)

12. chorismate mutase, EC 5.4.99.5
   chorismate → Prephenate  (cytosol)

13. prephenate dehydratase, EC 4.2.1.51, 4.2.1.91
   H+ + Prephenate → CO2 + H2O + Phenylpyruvate  (cytosol)

14. prephenate dehydrogenase, EC 1.3.1.12
   NAD+ + Prephenate → NADH + 3-(4-Hydroxyphenyl)pyruvate + CO2  (cytosol)

15. amidase, EC 3.5.1.4
   H2O + Indole-3-acetamide → Ammonium + Indole-3-acetate  (cytosol)

16. amidase, EC 3.5.1.11, 3.5.1.4
   H2O + 2-Phenylacetamide → Ammonium + Phenylacetic acid  (cytosol)

17. 3-deoxy-D-arabino-heptulosonate 7-phosphate synthetase, EC 2.5.1.54
   H2O + D-Erythrose 4-phosphate + Phosphoenolpyruvate → Phosphate + 2-Dehydro-3-deoxy-D-arabino-heptonate 7-phosphate  (cytosol)

18. 3-dehydroquinate synthase, EC 4.2.3.4
   2-Dehydro-3-deoxy-D-arabino-heptonate 7-phosphate → Phosphate + 3-Dehydroquinate  (cytosol)

19. 3-dehydroquinate dehydratase, irreversible, EC 4.2.1.10
   3-Dehydroquinate → H2O + 3-Dehydroshikimate  (cytosol)